A KEGG organism pathway
Organism: Pimephales promelas (fathead minnow) (Eukaryotes > Animals > Fishes > Cypriniformes) (part 12 of 14)
The steps and any description are KEGG's general ones. This genome's genes are matched to them by orthology.

Further reactions:
- Lactosylceramide <=> Glucosylceramide. Lactosylceramide + H2O <=> Glucosylceramide + D-Galactose (R03355, EC 3.2.1.23). Catalysed by beta-galactosidase: glb1.
- Lactosylceramide <=> GA2. UDP-N-acetyl-D-galactosamine + Lactosylceramide <=> UDP + GA2 (R05938, EC 2.4.1.92). Catalysed by (N-Acetylneuraminyl)-galactosylglucosylceramide N-acetylgalactosaminyltransferase: b4galnt1a, b4galnt1b.
- GA2 <=> Asialo-GM1. UDP-D-galactose + GA2 <=> UDP + Asialo-GM1 (R05956, EC 2.4.1.62). Catalysed by ganglioside galactosyltransferase: b3galt4.
- Asialo-GM1 <=> GM1b. CMP-N-acetylneuraminate + Asialo-GM1 <=> CMP + GM1b (R05957, EC 2.4.3.2). Catalysed by beta-galactoside alpha-2,3-sialyltransferase (sialyltransferase 4B): st3gal2.
- GM1b <=> GD1c. CMP-N-acetylneuraminate + GM1b <=> CMP + GD1c (R05958). Catalysed by alpha-N-acetyl-neuraminate alpha-2,8-sialyltransferase (sialyltransferase 8E): st8sia5.
- Lactosylceramide <=> Lactosylceramide sulfate. 3'-Phosphoadenylyl sulfate + Lactosylceramide <=> Adenosine 3',5'-bisphosphate + Lactosylceramide sulfate (R12960, EC 2.8.2.11). Catalysed by galactosylceramide sulfotransferase: gal3st1a, 120476266, gal3st1b.
- Lactosylceramide sulfate <=> Gangliotriaosylceramide-II3 sulfate. UDP-N-acetyl-D-galactosamine + Lactosylceramide sulfate <=> UDP + Gangliotriaosylceramide-II3 sulfate (R12962, EC 2.4.1.92). Catalysed by (N-Acetylneuraminyl)-galactosylglucosylceramide N-acetylgalactosaminyltransferase: b4galnt1a, b4galnt1b.
- Lactosylceramide sulfate <=> Gangliotriaosylceramide-II3 sulfate. Gangliotriaosylceramide-II3 sulfate + H2O <=> Lactosylceramide sulfate + N-Acetyl-D-galactosamine (R12963, EC 3.2.1.52). Catalysed by hexosaminidase: hexa, hexb.
- Lactosylceramide <=> Lactosylceramide sulfate. Lactosylceramide sulfate + H2O <=> Lactosylceramide + Sulfate (R12961, EC 3.1.6.8). Catalysed by arylsulfatase A: arsa.
- Glutathione <=> Cys-Gly. Glutathione + H2O <=> Cys-Gly + L-Glutamate (R00494, EC 3.4.19.13). Catalysed by gamma-glutamyltranspeptidase / glutathione hydrolase: ggt6 (120461694), ggt7 (120491897), 120491907; gamma-glutamyltranspeptidase / glutathione hydrolase / leukotriene-C4 hydrolase: 120459070, 120459829, 120464563, ggt1b (120474225), ggt5b (120474227), ggt1a (120484941), 120484942, ggt5a (120484943).
- Cys-Gly <=> Glycine + L-Cysteine. Cys-Gly + H2O <=> L-Cysteine + Glycine (R00899, EC 3.4.11.1, 3.4.11.2). Catalysed by leucyl aminopeptidase: zgc:152830 (120473575); aminopeptidase N: anpepb.1 (120468199), 120468200, anpepla (120469442), anpepa (120470176); cytosol aminopeptidase: lap3 (120493491).
- Glutathione <=> (5-L-Glutamyl)-L-amino acid. Glutathione + L-Amino acid <=> Cys-Gly + (5-L-Glutamyl)-L-amino acid (R01262, EC 2.3.2.2). Catalysed by gamma-glutamyltranspeptidase / glutathione hydrolase: ggt6, ggt7, 120491907; gamma-glutamyltranspeptidase / glutathione hydrolase / leukotriene-C4 hydrolase: 120459070, 120459829, 120464563, ggt1b, ggt5b, ggt1a, 120484942, ggt5a.
- (5-L-Glutamyl)-L-amino acid <=> 5-Oxoproline. (5-L-Glutamyl)-L-amino acid <=> 5-Oxoproline + L-Amino acid (R03749, EC 4.3.2.9). Catalysed by gamma-glutamylcyclotransferase: ggctb, ggcta.
- Glutathione <=> R-S-Glutathione. RX + Glutathione <=> Halide + R-S-Glutathione (R03522, EC 2.5.1.18). Catalysed by glutathione S-transferase: mgst2 (120461023), gstt2 (120470430), gstr (120475246), 120475248, mgst1.1 (120476913), mgst1.2 (120477177), mgst3b (120479428), 120479445, 120479446, mgst3a (120480910), 120483215, gstt1a (120484859), gstt1b (120490716), 120492252, 120492387; glutathione S-transferase kappa 1: 120484754; glutathione S-transferase P: gstp1.2 (120465393); glutathione transferase: lancl1 (120460536).
- R-S-Glutathione <=> R-S-Cysteinylglycine. R-S-Glutathione + H2O <=> R-S-Cysteinylglycine + L-Glutamate (R03916, EC 2.3.2.2). Catalysed by gamma-glutamyltranspeptidase / glutathione hydrolase: ggt6, ggt7, 120491907; gamma-glutamyltranspeptidase / glutathione hydrolase / leukotriene-C4 hydrolase: 120459070, 120459829, 120464563, ggt1b, ggt5b, ggt1a, 120484942, ggt5a.
- R-S-Cysteinylglycine <=> S-Substituted L-cysteine. R-S-Cysteinylglycine + H2O <=> S-Substituted L-cysteine + Glycine (R04951, EC 3.4.11.1, 3.4.11.2). Catalysed by leucyl aminopeptidase: zgc:152830; aminopeptidase N: anpepb.1, 120468200, anpepla, anpepa; cytosol aminopeptidase: lap3.
- S-Substituted L-cysteine <=> S-Substituted N-acetyl-L-cysteine. Acetyl-CoA + S-Substituted L-cysteine <=> CoA + S-Substituted N-acetyl-L-cysteine (R04950, EC 2.3.1.80). Catalysed by N-acetyltransferase 8: nat8 (120479462), nat8l2 (120493384).
- Glutathione disulfide <=> Glutathione. 2 Glutathione + NADP+ <=> Glutathione disulfide + NADPH + H+ (R00115, EC 1.8.1.7). Catalysed by glutathione reductase (NADPH): gsr (120466171).
- Glutathione <=> 5-Oxoproline + Cys-Gly. Glutathione <=> Cys-Gly + 5-Oxoproline (R11861, EC 4.3.2.7). Catalysed by glutathione-specific gamma-glutamylcyclotransferase: chac2 (120471508), chac1 (120494035).
- Glutathione disulfide <=> Glutathione. Hydrogen peroxide + 2 Glutathione <=> Glutathione disulfide + 2 H2O (R00274, EC 1.11.1.9). Catalysed by glutathione peroxidase: gpx3 (120460641), gpx2 (120462388), gpx7 (120463626), gpx9 (120474788), gpx1a (120480522), gpx1b (120491276).
- Glutathione disulfide <=> Glutathione. Insulin + 2 Glutathione <=> Reduced insulin + Glutathione disulfide (R02824, EC 1.8.4.2). Catalysed by protein-disulfide reductase (glutathione): txndc12 (120470357).
- Glutathione disulfide <=> Glutathione. Lipid hydroperoxide + 2 Glutathione <=> Lipid + Glutathione disulfide + 2 H2O (R03167, EC 1.11.1.12). Catalysed by phospholipid-hydroperoxide glutathione peroxidase: gpx4b (120471296), gpx4a (120486531).
- Glutathione disulfide <=> Glutathione. Protein dithiol + Glutathione disulfide <=> Protein disulfide + 2 Glutathione (R03915, EC 1.8.4.2). Catalysed by protein-disulfide reductase (glutathione): txndc12.
- Glutathione disulfide <=> Glutathione. 2 Glutathione + ROOH <=> Glutathione disulfide + H2O + ROH (R12578, EC 1.11.1.27). Catalysed by peroxiredoxin 6: 120486902, prdx6.
- Lc4Cer <=> 3'-isoLM1. CMP-N-acetylneuraminate + Lc4Cer <=> CMP + 3'-isoLM1 (R06153, EC 2.4.3.6). Catalysed by N-acetyllactosaminide alpha-2,3-sialyltransferase (sialyltransferase 6): st3gal3a (120460821), st3gal3b (120482146); beta-galactoside alpha-2,3-sialyltransferase (sialyltransferase 4C): st3gal4 (120460009).
- Paragloboside <=> nLc5Cer. UDP-N-acetyl-D-glucosamine + Paragloboside <=> UDP + nLc5Cer (R05975, EC 2.4.1.149). Catalysed by N-acetyllactosaminide beta-1,3-N-acetylglucosaminyltransferase: 120460930, 120460931, b3gnt2b (120465070), b3gnt2a (120489093), 120494500; beta-1,3-N-acetylglucosaminyltransferase 3: b3gnt3.4 (120474104), 120474110.
- nLc5Cer <=> nLc6Cer. UDP-D-galactose + nLc5Cer <=> UDP + nLc6Cer (R06033, EC 2.4.1.-). Catalysed by beta-1,4-galactosyltransferase 1: b4galt1l, b4galt1; beta-1,4-galactosyltransferase 3: si:dkey-199f5.8, b4galt3; beta-1,4-galactosyltransferase 4: b4galt4.
- IV2Fuc-nLc4Cer <=> III3,IV2Fuc-nLc4Cer. GDP-L-fucose + IV2Fuc-nLc4Cer <=> GDP + III3,IV2Fuc-nLc4Cer (R06095, EC 2.4.1.152, 2.4.1.-). Catalysed by 4-galactosyl-N-acetylglucosaminide 3-alpha-L-fucosyltransferase: fut9a (120479298); galactoside alpha-1,3-fucosyltransferase 4: 120464690.
- Paragloboside <=> III3Fuc-nLc4Cer. GDP-L-fucose + Paragloboside <=> GDP + III3Fuc-nLc4Cer (R06025, EC 2.4.1.152, 2.4.1.-). Catalysed by 4-galactosyl-N-acetylglucosaminide 3-alpha-L-fucosyltransferase: fut9a; galactoside alpha-1,3-fucosyltransferase 4: 120464690.
- L-Fucose <=> L-Fucono-1,5-lactone. L-Fucose + NAD+ <=> L-Fucono-1,5-lactone + NADH + H+ (R08926, EC 1.1.1.122). Catalysed by D-threo-aldose 1-dehydrogenase: hsd17b14.
- Dolichyl diphosphate <=> Dolichyl phosphate. Dolichyl diphosphate + H2O <=> Dolichyl phosphate + Orthophosphate (R01004, EC 3.6.1.43). Catalysed by dolichyldiphosphatase: dolpp1 (120471276).
- Peptide <=> L-Proline. Peptide + H2O <=> L-Proline + Peptide (R00135, EC 3.4.11.5). Catalysed by cytosol aminopeptidase: lap3.
- Pyridoxal <=> Pyridoxal phosphate. Pyridoxal phosphate + H2O <=> Pyridoxal + Orthophosphate (R00173, EC 3.1.3.74). Catalysed by pyridoxal phosphatase: pdxp, 120482769; pyridoxal phosphate phosphatase PHOSPHO2: phospho2.
- P1,P3-Bis(5'-adenosyl) triphosphate <=> ADP. P1,P3-Bis(5'-adenosyl) triphosphate + H2O <=> ADP + AMP (R00187, EC 3.6.1.29). Catalysed by bis(5'-adenosyl)-triphosphatase: fhit (120467771); ectonucleotide pyrophosphatase/phosphodiesterase family member 4: enpp4 (120471196).
- 4-Hydroxy-2-oxoglutarate <=> Glyoxylate. 4-Hydroxy-2-oxoglutarate <=> Pyruvate + Glyoxylate (R00470, EC 4.1.3.16). Catalysed by 4-hydroxy-2-oxoglutarate aldolase: hoga1.
- L-Asparagine <=> L-Aspartate. L-Asparagine + H2O <=> L-Aspartate + Ammonia (R00485, EC 3.5.1.1). Catalysed by L-asparaginase / beta-aspartyl-peptidase: 120475767, si:dkey-103j14.5 (120479601), asrgl1 (120479898).
- L-Asparagine <=> L-Aspartate. ATP + L-Aspartate + L-Glutamine + H2O <=> AMP + Diphosphate + L-Asparagine + L-Glutamate (R00578, EC 6.3.5.4). Catalysed by asparagine synthase (glutamine-hydrolysing): 120478475, 120478894.
- ITP <=> IDP. ITP + H2O <=> IDP + Orthophosphate (R00719, EC 3.6.1.5). Catalysed by apyrase: entpd1, entpd8, entpd3.
- IDP <=> IMP. IDP + H2O <=> IMP + Orthophosphate (R00961, EC 3.6.1.5, 3.6.1.6, 3.6.1.64). Catalysed by apyrase: entpd1, entpd8, entpd3; ectonucleoside triphosphate diphosphohydrolase 5/6: entpd5a, entpd6; soluble calcium-activated nucleotidase 1: cant1b; ectonucleoside triphosphate diphosphohydrolase 4: entpd4; U8 snoRNA-decapping enzyme: zgc:103759 (120462816).
- ITP <=> IMP. ITP + H2O <=> IMP + Diphosphate (R00720, EC 3.6.1.66). Catalysed by XTP/dITP diphosphohydrolase: itpa.
- ITP <=> IDP. ATP + IDP <=> ADP + ITP (R00722, EC 2.7.4.6). Catalysed by nucleoside-diphosphate kinase: nme6, nme2a, nme4, 120484956, nme3, nme7; adenylate/nucleoside-diphosphate kinase: ak9.
- Ethanol <=> Acetaldehyde. Ethanol + NADP+ <=> Acetaldehyde + NADPH + H+ (R00746, EC 1.1.1.2). Catalysed by alcohol dehydrogenase (NADP+): akr1a1b.
- Ethanol <=> Acetaldehyde. Ethanol + NAD+ <=> Acetaldehyde + NADH + H+ (R00754, EC 1.1.1.1). Catalysed by S-(hydroxymethyl)glutathione dehydrogenase / alcohol dehydrogenase: adh5, 120474335, 120479546.
- D-Sorbitol <=> D-Fructose. D-Sorbitol + NAD+ <=> D-Fructose + NADH + H+ (R00875, EC 1.1.1.14). Catalysed by L-iditol 2-dehydrogenase: sord.
- P1,P4-Bis(5'-uridyl) tetraphosphate <=> UTP. P1,P4-Bis(5'-uridyl) tetraphosphate + H2O <=> UTP + UMP (R00969, EC 3.6.1.17). Catalysed by bis(5'-nucleosidyl)-tetraphosphatase: nudt2.
- Dolichyl phosphate D-mannose <=> GDP-mannose + Dolichyl phosphate. GDP-mannose + Dolichyl phosphate <=> GDP + Dolichyl phosphate D-mannose (R01009, EC 2.4.1.83). Catalysed by dolichol-phosphate mannosyltransferase: dpm1 (120463825); dolichol phosphate-mannose biosynthesis regulatory protein: dpm2; dolichol-phosphate mannosyltransferase subunit 3: dpm3 (120483734).
- D-Ribose <=> D-Ribose 5-phosphate. ATP + D-Ribose <=> ADP + D-Ribose 5-phosphate (R01051, EC 2.7.1.15). Catalysed by ribokinase: rbks (120464105).
- ADP-ribose <=> D-Ribose 5-phosphate. ADP-ribose + H2O <=> AMP + D-Ribose 5-phosphate (R01054, EC 3.6.1.13, 3.6.1.53). Catalysed by manganese-dependent ADP-ribose/CDP-alcohol diphosphatase: adprm (120464390); ADP-ribose diphosphatase / 8-oxo-dGDP phosphatase / ADP-D-ribose pyrophosphorylase: nudt5 (120476655); ADP-ribose diphosphatase: nudt9 (120488968).
- Histamine <=> L-Histidine. L-Histidine <=> Histamine + CO2 (R01167, EC 4.1.1.22). Catalysed by histidine decarboxylase: hdc (120484865).
- P1,P4-Bis(5'-guanosyl) tetraphosphate <=> GTP. P1,P4-Bis(5'-guanosyl) tetraphosphate + H2O <=> GTP + GMP (R01232, EC 3.6.1.17). Catalysed by bis(5'-nucleosidyl)-tetraphosphatase: nudt2.
- 2-Oxosuccinamate <=> Oxaloacetate. 2-Oxosuccinamate + H2O <=> Oxaloacetate + Ammonia (R00348, EC 3.5.1.3). Catalysed by omega-amidase: nit2, 120491359.
- Acyl-[acyl-carrier protein] <=> trans-2,3-Dehydroacyl-[acyl-carrier protein]. Acyl-[acyl-carrier protein] + NADP+ <=> trans-2,3-Dehydroacyl-[acyl-carrier protein] + NADPH + H+ (R01404, EC 1.3.1.-). Catalysed by fatty acid synthase, animal type: fasn; mitochondrial enoyl-[acyl-carrier protein] reductase / trans-2-enoyl-CoA reductase: mecr, 120486940.
- D-Xylose <=> D-Xylonolactone. D-Xylose + NADP+ <=> D-Xylonolactone + NADPH + H+ (R01430, EC 1.1.1.179). Catalysed by dihydrodiol dehydrogenase / D-xylose 1-dehydrogenase (NADP): dhdh.1 (120487591), dhdh.2 (120487595).
- D-Xylose <=> Xylitol. Xylitol + NADP+ <=> D-Xylose + NADPH + H+ (R01431, EC 1.1.1.21). Catalysed by aldehyde reductase: akr1b1.2.
- Cob(I)alamin <=> Cobamide coenzyme. ATP + Cob(I)alamin <=> Triphosphate + Cobamide coenzyme (R01492, EC 2.5.1.17). Catalysed by cob(I)alamin adenosyltransferase: mmab.
- Deoxycytidine <=> dCMP. dCMP + H2O <=> Deoxycytidine + Orthophosphate (R01664, EC 3.1.3.5, 3.1.3.89). Catalysed by 5'-nucleotidase: nt5c2b, nt5c1ab, nt5c1ba, nt5c2a, nt5m, nt5c2l1, nt5c1aa, nt5c1bb; 5'-deoxynucleotidase: hddc2; 5'-nucleotidase: nt5e.
- Deoxycytidine <=> dCMP. ATP + Deoxycytidine <=> ADP + dCMP (R01666, EC 2.7.1.74). Catalysed by deoxycitidine/deoxyadenosine/deoxyguanosine kinase: dck, zgc:110540.
- Butanoic acid <=> Butanoyl-CoA. ATP + Butanoic acid + CoA <=> AMP + Diphosphate + Butanoyl-CoA (R01176, EC 6.2.1.2). Catalysed by medium-chain acyl-CoA synthetase: acsm3 (120495383).
- Pyridoxal <=> 4-Pyridoxate. Pyridoxal + Oxygen + H2O <=> 4-Pyridoxate + Hydrogen peroxide (R01709, EC 1.2.3.1). Catalysed by aldehyde oxidase: aox6, aox5.
- Pyridoxal <=> Pyridoxamine. Pyridoxamine + H2O + Oxygen <=> Pyridoxal + Ammonia + Hydrogen peroxide (R01710, EC 1.4.3.5). Catalysed by pyridoxamine 5'-phosphate oxidase: pnpo.
- Pyridoxal <=> Pyridoxine. Pyridoxine + Oxygen <=> Pyridoxal + Hydrogen peroxide (R01711, EC 1.4.3.5). Catalysed by pyridoxamine 5'-phosphate oxidase: pnpo.
- (R)-S-Lactoylglutathione <=> (R)-Lactate. (R)-S-Lactoylglutathione + H2O <=> Glutathione + (R)-Lactate (R01736, EC 3.1.2.6). Catalysed by hydroxyacylglutathione hydrolase: hagh (120489064).
- D-Sorbitol <=> alpha-D-Glucose. D-Sorbitol + NADP+ <=> alpha-D-Glucose + NADPH + H+ (R01787, EC 1.1.1.21). Catalysed by aldehyde reductase: akr1b1.2.
- Sedoheptulose <=> Sedoheptulose 7-phosphate. ATP + Sedoheptulose <=> ADP + Sedoheptulose 7-phosphate (R01844, EC 2.7.1.14). Catalysed by sedoheptulokinase: shpk (120461826).
- D-Glucosamine <=> D-Glucosamine 6-phosphate. ATP + D-Glucosamine <=> ADP + D-Glucosamine 6-phosphate (R01961, EC 2.7.1.1). Catalysed by hexokinase: hk2, hkdc1, hk1.
- Histamine <=> Imidazole-4-acetaldehyde. Histamine + Oxygen + H2O <=> Imidazole-4-acetaldehyde + Ammonia + Hydrogen peroxide (R02150, EC 1.4.3.22). Catalysed by diamine oxidase: 120467772, 120467773.
- Imidazole-4-acetaldehyde <=> Imidazole-4-acetate. Imidazole-4-acetaldehyde + NAD+ + H2O <=> Imidazole-4-acetate + NADH + H+ (R04065, EC 1.2.1.3). Catalysed by aldehyde dehydrogenase (NAD+): aldh2.2, aldh3a1, aldh3a2a, aldh3a2b, aldh16a1; aldehyde dehydrogenase family 9 member A1: aldh9a1b, 120482966, aldh9a1a.1; aldehyde dehydrogenase family 7 member A1: aldh7a1.
- Histamine <=> N-Methylhistamine. S-Adenosyl-L-methionine + Histamine <=> S-Adenosyl-L-homocysteine + N-Methylhistamine (R02155, EC 2.1.1.8). Catalysed by histamine N-methyltransferase: hnmt (120466712).
- N-Methylhistamine <=> Methylimidazole acetaldehyde. N-Methylhistamine + H2O + Oxygen <=> Methylimidazole acetaldehyde + Ammonia + Hydrogen peroxide (R04674, EC 1.4.3.22, 1.4.3.4). Catalysed by monoamine oxidase: si:ch211-127i16.2, maoa; diamine oxidase: 120467772, 120467773.
- Methylimidazole acetaldehyde <=> Methylimidazoleacetic acid. Methylimidazole acetaldehyde + NAD+ + H2O <=> Methylimidazoleacetic acid + NADH + H+ (R04996, EC 1.2.1.5). Catalysed by aldehyde dehydrogenase (NAD(P)+): aldh3b4, aldh3b1.
- 5alpha-Pregnane-3,20-dione <=> Progesterone. 5alpha-Pregnane-3,20-dione + NADP+ <=> Progesterone + NADPH + H+ (R02208, EC 1.3.1.22). Catalysed by 3-oxo-5-alpha-steroid 4-dehydrogenase 1: srd5a1; 3-oxo-5-alpha-steroid 4-dehydrogenase 2: srd5a2b, srd5a2a; 3-oxo-5-alpha-steroid 4-dehydrogenase 3 / polyprenol reductase: srd5a3.
- Prostaglandin H2 <=> Prostaglandin G2. Prostaglandin H2 + Acceptor + H2O <=> Prostaglandin G2 + Reduced acceptor (R00073, EC 1.14.99.1). Catalysed by prostaglandin-endoperoxide synthase 1: ptgs1 (120477480); prostaglandin-endoperoxide synthase 2: ptgs2a (120483023), ptgs2b (120493605).
- Prostaglandin G2 <=> Arachidonate. Arachidonate + 2 Oxygen <=> Prostaglandin G2 (R01590, EC 1.14.99.1). Catalysed by prostaglandin-endoperoxide synthase 1: ptgs1; prostaglandin-endoperoxide synthase 2: ptgs2a, ptgs2b.
- Arachidonate <=> Phosphatidylcholine. Phosphatidylcholine + H2O <=> 1-Acyl-sn-glycero-3-phosphocholine + Arachidonate (R01317, EC 3.1.1.4). Catalysed by secretory phospholipase A2: pla2g1b, pla2g12a, 120478320, proca1, pla2g12b, pla2g3, pla2g10; phospholipase B1, membrane-associated: si:dkey-177p2.18, plb1; cytosolic phospholipase A2: 120466754, zgc:101699, zmp:0000000629, pla2g4f.2, pla2g4f.1, pla2g4aa, pla2g4ab; calcium-independent phospholipase A2: pla2g6; HRAS-like suppressor 3: rarres3l.
- Arachidonate <=> 12(S)-HPETE. Arachidonate + Oxygen <=> 12(S)-HPETE (R01596, EC 1.13.11.31). Catalysed by arachidonate 12-lipoxygenase: alox12 (120487640).
- Arachidonate <=> 14,15-EET. Arachidonate + Oxygen + NADPH + H+ <=> 14,15-EET + NADP+ + H2O (R07048, EC 1.14.14.1). Catalysed by cytochrome P450 family 2 subfamily J: 120493435, 120495341.
- 14,15-EET <=> 14,15-DHET. 14,15-EET + H2O <=> 14,15-DHET (R07108, EC 3.3.2.10). Catalysed by soluble epoxide hydrolase / lipid-phosphate phosphatase: ephx2.
- Arachidonate <=> 11,12-EET. Arachidonate + Oxygen + NADPH + H+ <=> 11,12-EET + NADP+ + H2O (R07050, EC 1.14.14.1). Catalysed by cytochrome P450 family 2 subfamily J: 120493435, 120495341.
- 11,12-EET <=> 11,12-DHET. 11,12-EET + H2O <=> 11,12-DHET (R07109, EC 3.3.2.10). Catalysed by soluble epoxide hydrolase / lipid-phosphate phosphatase: ephx2.
- Arachidonate <=> 8,9-EET. Arachidonate + Oxygen + NADPH + H+ <=> 8,9-EET + NADP+ + H2O (R07051, EC 1.14.14.1). Catalysed by cytochrome P450 family 2 subfamily J: 120493435, 120495341.
- 8,9-EET <=> 8,9-DHET. 8,9-EET + H2O <=> 8,9-DHET (R07110, EC 3.3.2.10). Catalysed by soluble epoxide hydrolase / lipid-phosphate phosphatase: ephx2.
- Arachidonate <=> 5,6-EET. Arachidonate + Oxygen + NADPH + H+ <=> 5,6-EET + NADP+ + H2O (R07052, EC 1.14.14.1). Catalysed by cytochrome P450 family 2 subfamily J: 120493435, 120495341.
- 5,6-EET <=> 5,6-DHET. 5,6-EET + H2O <=> 5,6-DHET (R07111, EC 3.3.2.10). Catalysed by soluble epoxide hydrolase / lipid-phosphate phosphatase: ephx2.
- Arachidonate <=> 8(S)-HPETE. Arachidonate + Oxygen <=> 8(S)-HPETE (R07053, EC 1.13.11.-). Catalysed by arachidonate 15-lipoxygenase (second type) / 8-lipoxygenase (S-type): 120474964.
- Prostaglandin H2 <=> Prostaglandin I2 (R02267, EC 5.3.99.4). Catalysed by prostacyclin synthase: ptgis (120459861).
- Prostaglandin D2 <=> Prostaglandin H2. Prostaglandin H2 <=> Prostaglandin D2 (R02266, EC 5.3.99.2). Catalysed by prostaglandin-H2 D-isomerase: 120475942.
- Thromboxane A2 <=> Prostaglandin H2. Prostaglandin H2 <=> Thromboxane A2 (R02268, EC 5.3.99.5). Catalysed by thromboxane-A synthase: tbxas1 (120462043).
- Nicotinamide-beta-riboside <=> Nicotinamide. Nicotinamide-beta-riboside + Orthophosphate <=> Nicotinamide + alpha-D-Ribose 1-phosphate (R02294, EC 2.4.2.1). Catalysed by purine-nucleoside phosphorylase: pnp5a, pnp5b, pnp4b, pnp6, pnp4a.
- Nicotinamide-beta-riboside <=> Nicotinamide D-ribonucleotide. Nicotinamide D-ribonucleotide + H2O <=> Nicotinamide-beta-riboside + Orthophosphate (R02323, EC 3.1.3.5). Catalysed by 5'-nucleotidase: nt5c2b, nt5c1ab, nt5c1ba, nt5c2a, nt5m, nt5c2l1, nt5c1aa, nt5c1bb; 5'-nucleotidase: nt5e.
- Nicotinamide D-ribonucleotide <=> NAD+. NAD+ + H2O <=> AMP + Nicotinamide D-ribonucleotide (R00103, EC 3.6.1.22, 3.6.1.9). Catalysed by ectonucleotide pyrophosphatase/phosphodiesterase family member 1/3: 120474014, enpp1; NAD+ diphosphatase: 120463795, nudt12.
- Nicotinamide D-ribonucleotide <=> NAD+. ATP + Nicotinamide D-ribonucleotide <=> Diphosphate + NAD+ (R00137, EC 2.7.7.1, 2.7.7.18). Catalysed by nicotinamide mononucleotide adenylyltransferase: nmnat1, nmnat2, nmnat3.
- Nicotinamide D-ribonucleotide <=> Nicotinamide. Nicotinamide D-ribonucleotide + Diphosphate <=> Nicotinamide + 5-Phospho-alpha-D-ribose 1-diphosphate (R01271, EC 2.4.2.12). Catalysed by nicotinamide phosphoribosyltransferase: nampt1 (120470956), nampt2 (120480461).
- Nicotinamide-beta-riboside <=> Nicotinamide D-ribonucleotide. ATP + Nicotinamide-beta-riboside <=> ADP + Nicotinamide D-ribonucleotide (R02324, EC 2.7.1.22). Catalysed by nicotinamide/nicotinate riboside kinase: nmrk2, mibp2, mibp.
- Bilirubin <=> Bilirubin beta-diglucuronide. 2 UDP-glucuronate + Bilirubin <=> 2 UDP + Bilirubin beta-diglucuronide (R02389, EC 2.4.1.17). Catalysed by glucuronosyltransferase: 120462993, 120462994, 120466886, 120467027, 120467028, ugt5a1, ugt5a5, ugt5a2, 120469683, ugt5g1, 120472094, 120473876, 120473877, ugt5e1, ugt5d1, ugt1b1, 120480387, 120480388, ugt5g2, 120487361, ugt5f1, 120488192.
- Cysteamine <=> Hypotaurine. Cysteamine + Oxygen <=> Hypotaurine (R02467, EC 1.13.11.19). Catalysed by cysteamine dioxygenase: adoa (120464009), adob (120475812).
- Deoxycytidine <=> Deoxyuridine. Deoxycytidine + H2O <=> Deoxyuridine + Ammonia (R02485, EC 3.5.4.5). Catalysed by cytidine deaminase: cdab.
- Deoxyuridine <=> dUMP. ATP + Deoxyuridine <=> ADP + dUMP (R02099, EC 2.7.1.21). Catalysed by thymidine kinase: tk2, tk1.
- Deoxyuridine <=> dUMP. dUMP + H2O <=> Deoxyuridine + Orthophosphate (R02102, EC 3.1.3.5, 3.1.3.89). Catalysed by 5'-nucleotidase: nt5c2b, nt5c1ab, nt5c1ba, nt5c2a, nt5m, nt5c2l1, nt5c1aa, nt5c1bb; 5'-deoxynucleotidase: hddc2; 5'-nucleotidase: nt5e.
- Deoxyuridine <=> Uracil. Deoxyuridine + Orthophosphate <=> Uracil + 2-Deoxy-D-ribose 1-phosphate (R02484, EC 2.4.2.3, 2.4.2.4, 2.4.2.1). Catalysed by uridine phosphorylase: upp1, upp2; thymidine phosphorylase: tymp; purine-nucleoside phosphorylase: pnp5a, pnp5b, pnp4b, pnp6, pnp4a.
- (R)-Lactaldehyde <=> Methylglyoxal. (R)-Lactaldehyde + NAD+ <=> Methylglyoxal + NADH + H+ (R02527, EC 1.1.1.79). Catalysed by glyoxylate/hydroxypyruvate reductase: grhpra, grhprb.
- (R)-S-Lactoylglutathione <=> Methylglyoxal. (R)-S-Lactoylglutathione <=> Glutathione + Methylglyoxal (R02530, EC 4.4.1.5). Catalysed by lactoylglutathione lyase: glo1 (120479295).
- Prostaglandin F2alpha <=> Prostaglandin E2. Prostaglandin F2alpha + NADP+ <=> Prostaglandin E2 + NADPH + H+ (R02581, EC 1.1.1.184, 1.1.1.189). Catalysed by carbonyl reductase 1: cbr1, cbr1l.
- Prostaglandin E2 <=> Prostaglandin H2. Prostaglandin H2 <=> Prostaglandin E2 (R02265, EC 5.3.99.3). Catalysed by microsomal prostaglandin-E synthase 2: ptges2 (120484911); microsomal prostaglandin-E synthase 1: ptges (120469305); cytosolic prostaglandin-E synthase: ptges3a (120463668), ptges3b (120478155).
- N-Trimethyl-2-aminoethylphosphonate <=> CMP-N-trimethyl-2-aminoethylphosphonate. CTP + N-Trimethyl-2-aminoethylphosphonate <=> Diphosphate + CMP-N-trimethyl-2-aminoethylphosphonate (R02590, EC 2.7.7.15). Catalysed by choline-phosphate cytidylyltransferase: pcyt1aa, pcyt1ba, pcyt1bb.
- CMP-N-trimethyl-2-aminoethylphosphonate <=> Diacylglyceryl-N-trimethyl-2-aminoethylphosphonate. CMP-N-trimethyl-2-aminoethylphosphonate + 1,2-Diacyl-sn-glycerol <=> CMP + Diacylglyceryl-N-trimethyl-2-aminoethylphosphonate (R04922, EC 2.7.8.2). Catalysed by diacylglycerol cholinephosphotransferase: chpt1; choline/ethanolamine phosphotransferase: cept1a, cept1b.
- beta-D-Fructose 2,6-bisphosphate <=> beta-D-Fructose 6-phosphate. beta-D-Fructose 2,6-bisphosphate + H2O <=> beta-D-Fructose 6-phosphate + Orthophosphate (R02731, EC 3.1.3.46). Catalysed by 6-phosphofructo-2-kinase / fructose-2,6-biphosphatase 3: pfkfb3 (120477131); fructose-2,6-bisphosphatase: tigara (120459031), tigarb (120476691).
- beta-D-Fructose 6-phosphate <=> alpha-D-Glucose 6-phosphate. alpha-D-Glucose 6-phosphate <=> beta-D-Fructose 6-phosphate (R02740, EC 5.3.1.9). Catalysed by glucose-6-phosphate isomerase: gpia, gpib.
- 2-Deoxy-D-ribose 1-phosphate <=> 2-Deoxy-D-ribose 5-phosphate (R02749, EC 5.4.2.7). Catalysed by phosphoglucomutase / phosphopentomutase: pgm2.
- 2-Deoxy-D-ribose 5-phosphate <=> D-Glyceraldehyde 3-phosphate. 2-Deoxy-D-ribose 5-phosphate <=> D-Glyceraldehyde 3-phosphate + Acetaldehyde (R01066, EC 4.1.2.4). Catalysed by deoxyribose-phosphate aldolase: dera (120477176).
- 2-Deoxy-D-ribose 5-phosphate <=> Deoxyribose. 2-Deoxy-D-ribose 5-phosphate + ADP <=> Deoxyribose + ATP (R02750, EC 2.7.1.15). Catalysed by ribokinase: rbks.
- 3-Oxoacyl-[acyl-carrier protein] <=> (3R)-3-Hydroxyacyl-[acyl-carrier protein]. (3R)-3-Hydroxyacyl-[acyl-carrier protein] + NADP+ <=> 3-Oxoacyl-[acyl-carrier protein] + NADPH + H+ (R02767, EC 1.1.1.-). Catalysed by carbonyl reductase 4 / 3-oxoacyl-[acyl-carrier protein] reductase beta subunit: cbr4.
- (3R)-3-Hydroxyacyl-[acyl-carrier protein] <=> trans-2,3-Dehydroacyl-[acyl-carrier protein]. (3R)-3-Hydroxyacyl-[acyl-carrier protein] <=> trans-2,3-Dehydroacyl-[acyl-carrier protein] + H2O (R10208, EC 4.2.1.-). Catalysed by 3-hydroxyacyl-thioester dehydratase, animal type: 120492963.
- P1,P4-Bis(5'-xanthosyl) tetraphosphate <=> XTP. P1,P4-Bis(5'-xanthosyl) tetraphosphate + H2O <=> XTP + Xanthosine 5'-phosphate (R02805, EC 3.6.1.17). Catalysed by bis(5'-nucleosidyl)-tetraphosphatase: nudt2.
- XTP <=> Xanthosine 5'-phosphate. XTP + H2O <=> Xanthosine 5'-phosphate + Diphosphate (R02720, EC 3.6.1.66). Catalysed by XTP/dITP diphosphohydrolase: itpa.
- 21-Deoxycortisol <=> Cortisol. 21-Deoxycortisol + [Reduced NADPH---hemoprotein reductase] + Oxygen <=> Cortisol + [Oxidized NADPH---hemoprotein reductase] + H2O (R02838, EC 1.14.14.16). Catalysed by steroid 21-monooxygenase: cyp21a2.
- 5-Hydroxyindoleacetaldehyde <=> Serotonin. Serotonin + H2O + Oxygen <=> 5-Hydroxyindoleacetaldehyde + Ammonia + Hydrogen peroxide (R02908, EC 1.4.3.4). Catalysed by monoamine oxidase: si:ch211-127i16.2, maoa.
- Pantetheine <=> Pantetheine 4'-phosphate. ATP + Pantetheine <=> ADP + Pantetheine 4'-phosphate (R02971, EC 2.7.1.33). Catalysed by type II pantothenate kinase: pank1a, pank2, pank1b.
- Leukotriene B4 <=> Leukotriene A4. Leukotriene A4 + H2O <=> Leukotriene B4 (R03057, EC 3.3.2.6). Catalysed by leukotriene-A4 hydrolase: lta4h (120476590).
- Leukotriene A4 <=> 5(S)-HPETE. 5(S)-HPETE <=> Leukotriene A4 + H2O (R03058, EC 1.13.11.34). Catalysed by arachidonate 5-lipoxygenase: 120463765.
- 5(S)-HPETE <=> Arachidonate. Arachidonate + Oxygen <=> 5(S)-HPETE (R01595, EC 1.13.11.34). Catalysed by arachidonate 5-lipoxygenase: 120463765.
- 5(S)-HPETE <=> 5(S)-HETE. 2 Glutathione + 5(S)-HPETE <=> Glutathione disulfide + 5(S)-HETE + H2O (R07034, EC 1.11.1.12). Catalysed by phospholipid-hydroperoxide glutathione peroxidase: gpx4b, gpx4a.
- Leukotriene C4 <=> Leukotriene A4. Leukotriene A4 + Glutathione <=> Leukotriene C4 (R03059, EC 4.4.1.20). Catalysed by leukotriene-C4 synthase: ltc4s (120464346).
- 3-Mercaptolactate <=> Mercaptopyruvate. 3-Mercaptolactate + NAD+ <=> Mercaptopyruvate + NADH + H+ (R03104, EC 1.1.1.27). Catalysed by L-lactate dehydrogenase: ldhbb, ldha, ldhba.
- N-Formyl-L-aspartate <=> L-Aspartate. N-Formyl-L-aspartate + H2O <=> Formate + L-Aspartate (R00526, EC 3.5.1.15). Catalysed by aspartoacylase: aspa.

Name of this pathway: Metabolic pathways - Pimephales promelas (fathead minnow)
KEGG pathway pprm01100
